One subsystem of JX_bin_27_pep (JianfengLiu1/Biohydrogen_GEMs_iMeta), a genome-scale metabolic model of an organism or community that the file does not name: 61 reactions and 32 genes.
The model file names no subsystems; reactions are grouped by the subsystem or pathway that their identifiers have in BiGG, VMH, KEGG or MetaCyc, so a group may be only a fragment of its pathway.

1. Adenylate kinase, EC 2.7.4.3
   AMP + ATP <=> 2 ADP  (cytosol)
   Genes: JX_bin_27_GM000627

2. Adentylate kinase (GTP), EC 2.7.4.10, 2.7.4.4
   AMP + GTP <=> ADP + GDP  (cytosol)
   Genes: JX_bin_27_GM000627

3. ATP amine hydrolysis (spontaneous), EC 3.5.4.17, 3.5.4.18
   ATP + H2O + H+ => ITP + Ammonium  (cytosol)
   Genes: none (spontaneous)

4. Adentylate kinase (ITP)
   AMP + ITP <=> ADP + IDP  (cytosol)
   Genes: JX_bin_27_GM000627

5. Nucleoside triphosphate pyrophosphorylase (itp), EC 3.6.1.-, 3.6.1.8, 3.6.1.9
   H2O + ITP => H+ + IMP + Diphosphate  (cytosol)
   Genes: JX_bin_27_GM001382

6. Cytosine deaminase, EC 3.5.4.1
   Cytosine + H2O + H+ => Ammonium + Uracil  (cytosol)
   Genes: JX_bin_27_GM001000

7. Deoxyuridine phosphorylase, EC 2.4.2.1, 2.4.2.2, 2.4.2.3, 2.4.2.4
   Deoxyuridine + Phosphate <=> 2-Deoxy-D-ribose 1-phosphate + Uracil  (cytosol)
   Genes: JX_bin_27_GM001041

8. Thymidine phosphorylase, EC 2.4.2.2, 2.4.2.4
   Phosphate + Thymidine <=> 2-Deoxy-D-ribose 1-phosphate + Thymine  (cytosol)
   Genes: JX_bin_27_GM001041

9. Pyrimidine-nucleoside phosphorylase (uracil), EC 2.4.2.2, 2.4.2.3
   Phosphate + Uridine <=> Alpha-D-Ribose 1-phosphate + Uracil  (cytosol)
   Genes: JX_bin_27_GM001041

10. Purine-nucleoside phosphorylase (Adenosine), EC 2.4.2.1
   Adenosine + Phosphate <=> Adenine + Alpha-D-Ribose 1-phosphate  (cytosol)
   Genes: JX_bin_27_GM001509

11. Adenine deaminase, EC 3.5.4.2
   Adenine + H2O + H+ => Hypoxanthine + Ammonium  (cytosol)
   Genes: JX_bin_27_GM000576 or JX_bin_27_GM000989

12. Hypoxanthine dehydrogenase, EC 1.17.1.4
   H2O + Hypoxanthine + Nicotinamide adenine dinucleotide => H+ + Nicotinamide adenine dinucleotide - reduced + Xanthine  (cytosol)
   Genes: JX_bin_27_GM000980 or JX_bin_27_GM001093 or (JX_bin_27_GM000980 and JX_bin_27_GM001347)

13. Xanthine phosphoribosyltransferase, EC 2.4.2.22, 2.4.2.8
   5-Phospho-alpha-D-ribose 1-diphosphate + Xanthine => Diphosphate + Xanthosine 5'-phosphate  (cytosol)
   Genes: JX_bin_27_GM000967

14. Hypoxanthine phosphoribosyltransferase (Hypoxanthine), EC 2.4.2.8
   Hypoxanthine + 5-Phospho-alpha-D-ribose 1-diphosphate => IMP + Diphosphate  (cytosol)
   Genes: JX_bin_27_GM000967

15. Uracil phosphoribosyltransferase, EC 2.4.2.9
   5-Phospho-alpha-D-ribose 1-diphosphate + Uracil => Diphosphate + UMP  (cytosol)
   Genes: JX_bin_27_GM000652

16. UMP kinase, EC 2.7.4.14, 2.7.4.22, 2.7.4.4
   ATP + UMP <=> ADP + UDP  (cytosol)
   Genes: JX_bin_27_GM000568 or JX_bin_27_GM001064

17. Cytidylate kinase (CMP), EC 2.7.4.14, 2.7.4.25
   ATP + CMP <=> ADP + CDP  (cytosol)
   Genes: JX_bin_27_GM000016 or JX_bin_27_GM001064

18. Nucleoside-diphosphate kinase (ATP:CDP), EC 2.7.4.6
   ATP + CDP <=> ADP + CTP  (cytosol)
   Genes: JX_bin_27_GM000408 or JX_bin_27_GM000960

19. Nucleoside-triphosphatase (CTP), EC 3.6.1.15, 3.6.1.5
   CTP + H2O => CDP + H+ + Phosphate  (cytosol)
   Genes: JX_bin_27_GM001709

20. Pyruvate kinase(4), EC 2.7.1.40
   CDP + H+ + Phosphoenolpyruvate => CTP + Pyruvate  (cytosol)
   Genes: JX_bin_27_GM000472

21. Nucleoside triphosphate pyrophosphorylase (ctp), EC 3.6.1.65, 3.6.1.8, 3.6.1.9
   CTP + H2O => CMP + H+ + Diphosphate  (cytosol)
   Genes: JX_bin_27_GM001382

22. Ribonucleoside triphosphate reductase  CTP, EC 1.17.4.2
   CTP + Reduced thioredoxin => DCTP + H2O + Oxidized thioredoxin  (cytosol)
   Genes: JX_bin_27_GM000641 or JX_bin_27_GM001127

23. DCTP deaminase, EC 3.5.4.13
   DCTP + H2O + H+ => DUTP + Ammonium  (cytosol)
   Genes: JX_bin_27_GM000857

24. Nucleoside-diphosphate kinase (ATP:dUDP), EC 2.7.4.6
   ATP + DUDP <=> ADP + DUTP  (cytosol)
   Genes: JX_bin_27_GM000408 or JX_bin_27_GM000960

25. Nucleoside-diphosphate kinase (ATP:dCDP), EC 2.7.4.6
   ATP + DCDP <=> ADP + DCTP  (cytosol)
   Genes: JX_bin_27_GM000408 or JX_bin_27_GM000960

26. Nucleoside triphosphate pyrophosphorylase (dctp), EC 3.6.1.12, 3.6.1.65, 3.6.1.9
   DCTP + H2O => DCMP + H+ + Diphosphate  (cytosol)
   Genes: JX_bin_27_GM001382

27. Cytidylate kinase (dCMP), EC 2.7.4.13, 2.7.4.14, 2.7.4.25
   ATP + DCMP <=> ADP + DCDP  (cytosol)
   Genes: JX_bin_27_GM000016 or JX_bin_27_GM001064

28. Ribonucleoside-diphosphate reductase (CDP), EC 1.17.4.1
   CDP + Reduced thioredoxin => DCDP + H2O + Oxidized thioredoxin  (cytosol)
   Genes: JX_bin_27_GM000680

29. Diguanylate cyclase
   2 GTP => Cyclic diguanosine monophosphate + 2 Diphosphate  (cytosol)
   Genes: JX_bin_27_GM000486 or JX_bin_27_GM000544

30. Guanine phosphoribosyltransferase, EC 2.4.2.22, 2.4.2.7, 2.4.2.8
   Guanine + 5-Phospho-alpha-D-ribose 1-diphosphate => GMP + Diphosphate  (cytosol)
   Genes: JX_bin_27_GM000967

31. Linear diguanylate phosphodiesterase
   5-Phosphoguanylyl(3->5)guanosine + H2O => 2 GMP + H+  (cytosol)

32. Nucleoside-diphosphate kinase (ATP:GDP), EC 2.7.4.6
   ATP + GDP <=> ADP + GTP  (cytosol)
   Genes: JX_bin_27_GM000408 or JX_bin_27_GM000960

33. Nucleoside-diphosphate kinase (ATP:UDP), EC 2.7.4.6
   ATP + UDP <=> ADP + UTP  (cytosol)
   Genes: JX_bin_27_GM000408 or JX_bin_27_GM000960

34. Nucleoside triphosphate pyrophosphorylase (utp), EC 3.6.1.8, 3.6.1.9
   H2O + UTP => H+ + Diphosphate + UMP  (cytosol)
   Genes: JX_bin_27_GM001382 or JX_bin_27_GM001458

35. Ribonucleoside triphosphate reductase  UTP, EC 1.17.4.2
   Reduced thioredoxin + UTP => DUTP + H2O + Oxidized thioredoxin  (cytosol)
   Genes: JX_bin_27_GM000641 or JX_bin_27_GM001127

36. Nicotinate-nucleotide adenylyltransferase, EC 2.7.7.1, 2.7.7.18
   ATP + H+ + Nicotinate D-ribonucleotide <=> Deamino-NAD+ + Diphosphate  (cytosol)
   Genes: JX_bin_27_GM001351

37. 5'-nucleotidase (CMP), EC 3.1.3.5, 3.1.3.91
   CMP + H2O => Cytidine + Phosphate  (cytosol)
   Genes: JX_bin_27_GM000822

38. Cytidine deaminase, EC 3.5.4.5
   Cytidine + H2O + H+ => Ammonium + Uridine  (cytosol)
   Genes: JX_bin_27_GM001629

39. 5'-nucleotidase (AMP), EC 3.1.3.5
   AMP + H2O => Adenosine + Phosphate  (cytosol)
   Genes: JX_bin_27_GM000822

40. Adenosine kinase, EC 2.7.1.20, 2.7.1.74
   Adenosine + ATP => ADP + AMP + H+  (cytosol)
   Genes: JX_bin_27_GM000627

41. Nucleoside-triphosphatase (GTP), EC 3.6.1.15, 3.6.1.5, 3.6.5.1, 3.6.5.2, 3.6.5.3, 3.6.5.4, 3.6.5.5, 3.6.5.6
   GTP + H2O => GDP + H+ + Phosphate  (cytosol)
   Genes: JX_bin_27_GM000970

42. Nucleoside triphosphate pyrophosphorylase (gtp), EC 3.6.1.-, 3.6.1.8, 3.6.1.9
   GTP + H2O => GMP + H+ + Diphosphate  (cytosol)
   Genes: JX_bin_27_GM001382

43. Nucleoside triphosphate pyrophosphorylase (atp), EC 3.6.1.8, 3.6.1.9
   ATP + H2O => AMP + H+ + Diphosphate  (cytosol)
   Genes: JX_bin_27_GM001382

44. Pyruvate kinase(2), EC 2.7.1.40
   H+ + Phosphoenolpyruvate + UDP => Pyruvate + UTP  (cytosol)
   Genes: JX_bin_27_GM000472

45. Pyruvate kinase(3), EC 2.7.1.40
   GDP + H+ + Phosphoenolpyruvate => GTP + Pyruvate  (cytosol)
   Genes: JX_bin_27_GM000472

46. Ribonucleoside-diphosphate reductase (ADP), EC 1.17.4.1
   ADP + Reduced thioredoxin => DADP + H2O + Oxidized thioredoxin  (cytosol)
   Genes: JX_bin_27_GM000680

47. Deoxyadenylate kinase, EC 2.7.4.11, 2.7.4.13, 2.7.4.3
   ATP + DAMP <=> ADP + DADP  (cytosol)
   Genes: JX_bin_27_GM000627

48. Nucleoside-diphosphate kinase (ATP:dADP), EC 2.7.4.6
   ATP + DADP <=> ADP + DATP  (cytosol)
   Genes: JX_bin_27_GM000408 or JX_bin_27_GM000960

49. Nucleoside triphosphate pyrophosphorylase (datp), EC 3.6.1.19, 3.6.1.9
   DATP + H2O => DAMP + H+ + Diphosphate  (cytosol)
   Genes: JX_bin_27_GM001382

50. Ribonucleoside-diphosphate reductase (GDP), EC 1.17.4.1
   GDP + Reduced thioredoxin => DGDP + H2O + Oxidized thioredoxin  (cytosol)
   Genes: JX_bin_27_GM000680

51. Deoxyguanylate kinase (dGMP:ATP), EC 2.7.4.12, 2.7.4.13, 2.7.4.8
   ATP + DGMP <=> ADP + DGDP  (cytosol)

52. Nucleoside-diphosphate kinase (ATP:dGDP), EC 2.7.4.6
   ATP + DGDP <=> ADP + DGTP  (cytosol)
   Genes: JX_bin_27_GM000408 or JX_bin_27_GM000960

53. Nucleoside triphosphate pyrophosphorylase (dgtp), EC 3.6.1.-, 3.6.1.19, 3.6.1.9
   DGTP + H2O => DGMP + H+ + Diphosphate  (cytosol)
   Genes: JX_bin_27_GM001382

54. Nucleoside triphosphate tripolyhydrolase, EC 3.1.5.1
   DGTP + H2O => Deoxyguanosine + Inorganic triphosphate  (cytosol)
   Genes: JX_bin_27_GM000746

55. Ribonucleoside-diphosphate reductase (UDP), EC 1.17.4.1
   Reduced thioredoxin + UDP => DUDP + H2O + Oxidized thioredoxin  (cytosol)
   Genes: JX_bin_27_GM000680

56. Uridylate kinase (dUMP), EC 2.7.4.13, 2.7.4.4, 2.7.4.9
   ATP + DUMP <=> ADP + DUDP  (cytosol)
   Genes: JX_bin_27_GM000568

57. Ribonucleoside triphosphate reductase  ATP, EC 1.17.4.2
   ATP + Reduced thioredoxin => DATP + H2O + Oxidized thioredoxin  (cytosol)
   Genes: JX_bin_27_GM000641 or JX_bin_27_GM001127

58. Ribonucleoside triphosphate reductase  GTP, EC 1.17.4.2
   GTP + Reduced thioredoxin => DGTP + H2O + Oxidized thioredoxin  (cytosol)
   Genes: JX_bin_27_GM000641 or JX_bin_27_GM001127

59. DTMP kinase, EC 2.7.4.12, 2.7.4.13, 2.7.4.9
   ATP + DTMP <=> ADP + DTDP  (cytosol)
   Genes: JX_bin_27_GM000622

60. Nucleoside-diphosphate kinase (ATP:dTDP), EC 2.7.4.6
   ATP + DTDP <=> ADP + DTTP  (cytosol)
   Genes: JX_bin_27_GM000408 or JX_bin_27_GM000960

61. Nucleoside triphosphate pyrophosphorylase (dttp), EC 3.6.1.19, 3.6.1.9
   DTTP + H2O => DTMP + H+ + Diphosphate  (cytosol)
   Genes: JX_bin_27_GM001382 or JX_bin_27_GM001458

Genes: JX_bin_27_GM000576, JX_bin_27_GM000989, JX_bin_27_GM000627, JX_bin_27_GM001000, JX_bin_27_GM001629, JX_bin_27_GM000016, JX_bin_27_GM001064, JX_bin_27_GM000857, JX_bin_27_GM000486, JX_bin_27_GM000544, JX_bin_27_GM000622, JX_bin_27_GM001041, JX_bin_27_GM000967, JX_bin_27_GM000980, JX_bin_27_GM001093, JX_bin_27_GM001347, JX_bin_27_GM000408, JX_bin_27_GM000960, JX_bin_27_GM001351, JX_bin_27_GM000822, JX_bin_27_GM000970, JX_bin_27_GM001709, JX_bin_27_GM001382, JX_bin_27_GM001458, JX_bin_27_GM000746, JX_bin_27_GM001509, JX_bin_27_GM000472, JX_bin_27_GM000680, JX_bin_27_GM000641, JX_bin_27_GM001127, JX_bin_27_GM000568, JX_bin_27_GM000652

Subsystem: Nucleotide Salvage Pathway